Reactions with no subsystem in Arabidopsis thaliana (part 5 of 15)
Subsystem of ARA (lmarmiesse/TIMViz), a genome-scale metabolic model of Arabidopsis thaliana. It holds 1384 reactions and 4815 genes.

420. 2-HYDROXYGLUTARATE-DEHYDROGENASE-RXN (_2_HYDROXYGLUTARATE_DEHYDROGENASE_RXN), EC 1.1.99.2
   an oxidized electron carrier + (S)-2-hydroxyglutarate <=> 2-oxoglutarate + A(H2)  (cytosol)
   Genes: (D2HGDH [AT4G36400.1]) or (AT3G56840 [AT3G56840.1])

421. RXN-7181 (RXN_7181), EC 1.5.99.8
   an oxidized electron carrier + L-proline <=> (S)-1-pyrroline-5-carboxylate + A(H2)  (cytosol)
   Genes: ERD5 [AT3G30775.1]

422. carotene 7,8-desaturase (_1_14_99_30_RXN), EC 1.14.99.30
   oxygen + all-trans neurosporene + A(H2) <=> 2 H2O + an oxidized electron carrier + all-trans-lycopene  (cytosol)
   Genes: ZDS

423. RXN-13422 (RXN_13422)
   15,15'-dihydroxy-β-carotene + an oxidized electron carrier <=> A(H2) + 2 all-trans-retinal  (cytosol)
   Genes: CCD8 [AT4G32810.1]

424. RXN-13420 (RXN_13420)
   oxygen + A(H2) + all-trans-β-carotene <=> β-carotene 15,15' epoxide + H2O + an oxidized electron carrier  (cytosol)
   Genes: CCD8 [AT4G32810.1]

425. Glycerol-3-phosphate dehydrogenase (GLYCEROL_3_PHOSPHATE_DEHYDROGENASE_RXN), EC 1.1.99.5
   an oxidized electron carrier + sn-glycerol-3-phosphate <=> dihydroxyacetone phosphate + A(H2)  (cytosol)
   Genes: SDP6

426. RXN-8631 (RXN_8631), EC 4.1.2.13
   fructose-1-phosphate <=> D-glyceraldehyde + dihydroxyacetone phosphate  (cytosol)
   Genes: (FBA2 [AT4G38970.2]) or (FBA4 [AT5G03690.1]) or (FBA5 [AT4G26530.1]) or (FBA1 [AT2G21330.1]) or (FBA5 [AT4G26530.2]) or (FBA1 [AT2G21330.3]) or (FBA7 [AT4G26520.1]) or (PDE345 [AT2G01140.1]) or (FBA8 [AT3G52930.1]) or (FBA4 [AT5G03690.2]) or (FBA6 [AT2G36460.1]) or (FBA1 [AT2G21330.2]) or (FBA6 [AT2G36460.2]) or (FBA2 [AT4G38970.1])

427. TAGAALDOL-RXN (TAGAALDOL_RXN), EC 4.1.2.40
   tagatose-1,6-bisphosphate <=> dihydroxyacetone phosphate + D-glyceraldehyde 3-phosphate  (cytosol)
   Genes: (AT1G18270 [AT1G18270.2]) or (AT1G18270 [AT1G18270.3]) or (AT1G18270 [AT1G18270.1])

428. GLYCERONE-KINASE-RXN (GLYCERONE_KINASE_RXN), EC 2.7.1.29
   dihydroxyacetone + ATP <=> H+ + dihydroxyacetone phosphate + ADP  (cytosol)
   Genes: (AT3G17770 [AT3G17770.1]) or (AT1G48430 [AT1G48430.1])

429. RXN-6841 (RXN_6841), EC 1.1.99.5
   FAD + sn-glycerol-3-phosphate <=> FADH2 + dihydroxyacetone phosphate  (cytosol)
   Genes: SDP6

430. QUINOLINATE-SYNTHE-MULTI-RXN (QUINOLINATE_SYNTHE_MULTI_RXN)
   dihydroxyacetone phosphate + oxygen + L-aspartate <=> hydrogen peroxide + H+ + 2 H2O + quinolinate + pI  (cytosol)
   Genes: QS [AT5G50210.1]

431. 2-OCTAPRENYLPHENOL-HYDROX-RXN (_2_OCTAPRENYLPHENOL_HYDROX_RXN)
   H+ + oxygen + NADPH + 2-octaprenylphenol <=> 3-(all-trans-octaprenyl)benzene-1,2-diol + H2O + NADP+  (cytosol)
   Genes: (ATH13 [AT5G64940.1]) or (AT3G07700 [AT3G07700.2]) or (AT1G71810 [AT1G71810.1]) or (AT5G24970 [AT5G24970.2]) or (ATATH8 [AT2G39190.2]) or (ATH13 [AT5G64940.2]) or (AT3G24190 [AT3G24190.1]) or (AT3G07700 [AT3G07700.1]) or (ACDO1 [AT4G31390.1]) or (AT1G79600 [AT1G79600.1]) or (AT5G05200 [AT5G05200.1]) or (AT3G07700 [AT3G07700.3]) or (AT5G24970 [AT5G24970.1])

432. RXN-8534 (RXN_8534)
   oxygen + NADPH + dehydroabietadienal <=> H2O + dehydroabietate + NADP+  (cytosol)
   Genes: AT1G73340 [AT1G73340.1]

433. RXN-8532 (RXN_8532)
   H+ + oxygen + NADPH + dehydroabietadienol <=> H2O + dehydroabietadiene-diol + NADP+  (cytosol)
   Genes: AT1G73340 [AT1G73340.1]

434. RXN-8533 (RXN_8533)
   dehydroabietadiene-diol => H2O + dehydroabietadienal  (cytosol)

435. RXN-8668 (RXN_8668), EC 1.8.4.11
   H2O + Ox-Thioredoxin + Protein-L-methionine <=> Red-Thioredoxin + L-methionine S-oxide residue  (cytosol)
   Genes: (PMSR3 [AT5G07470.1]) or (MSRA5 [AT2G18030.1]) or (MSRA5 [AT2G18030.2]) or (PMSR2 [AT5G07460.1]) or (PMSR4 [AT4G25130.1]) or (PMSR1 [AT5G61640.1])

436. GDPREDUCT-RXN (GDPREDUCT_RXN), EC 1.17.4.1
   dGDP + H2O + Ox-Thioredoxin <=> Red-Thioredoxin + GDP  (cytosol)
   Genes: RNR1 [AT2G21790] or TSO2 [AT3G27060] or RNR2B [AT5G40942] or RNR2A [AT3G23580] or RNR1 [AT2G21790]

437. 1.8.4.8-RXN (_1_8_4_8_RXN)
   2 H+ + adenosine 3',5'-bisphosphate + Ox-Thioredoxin + sulfite <=> Red-Thioredoxin + phosphoadenosine-5'-phosphosulfate  (cytosol)
   Genes: APR2

438. RXN-10873 (RXN_10873)
   (22R,23R)-28-homocastasterone + phosphoadenosine-5'-phosphosulfate <=> adenosine 3',5'-bisphosphate + 28-Homocastasterone-Sulfates  (cytosol)
   Genes: (ST4C [AT1G13430.1]) or (AT4G26280 [AT4G26280.1]) or (SOT7 [AT1G28170.1]) or (ST4B [AT1G13420.1]) or (AT5G43690 [AT5G43690.1]) or (AT2G03750 [AT2G03750.1]) or (AT3G45070 [AT3G45070.1]) or (AT3G45080 [AT3G45080.1]) or (ST4A [AT2G14920.1]) or (AT2G27570 [AT2G27570.1])

439. RXN-10878 (RXN_10878)
   24-epibrassinolide + phosphoadenosine-5'-phosphosulfate <=> adenosine 3',5'-bisphosphate + 24-Epibrassinolide-Sulfates  (cytosol)
   Genes: (ST4C [AT1G13430.1]) or (AT4G26280 [AT4G26280.1]) or (SOT7 [AT1G28170.1]) or (ST4B [AT1G13420.1]) or (AT5G43690 [AT5G43690.1]) or (AT2G03750 [AT2G03750.1]) or (AT3G45070 [AT3G45070.1]) or (AT3G45080 [AT3G45080.1]) or (ST4A [AT2G14920.1]) or (AT2G27570 [AT2G27570.1])

440. RXN-10879 (RXN_10879)
   24-epicathasterone + phosphoadenosine-5'-phosphosulfate <=> adenosine 3',5'-bisphosphate + 24-Epicathasterone-Sulfates  (cytosol)
   Genes: SOT12 [AT2G03760.1]

441. RXN-10868 (RXN_10868)
   (22R,23R)-28-homobrassinolide + phosphoadenosine-5'-phosphosulfate <=> adenosine 3',5'-bisphosphate + 28-Homobrassinosteroid-Sulfates  (cytosol)
   Genes: (ST4C [AT1G13430.1]) or (AT4G26280 [AT4G26280.1]) or (SOT7 [AT1G28170.1]) or (ST4B [AT1G13420.1]) or (AT5G43690 [AT5G43690.1]) or (AT2G03750 [AT2G03750.1]) or (AT3G45070 [AT3G45070.1]) or (AT3G45080 [AT3G45080.1]) or (ST4A [AT2G14920.1]) or (AT2G27570 [AT2G27570.1])

442. STEROID-SULFOTRANSFERASE-RXN (STEROID_SULFOTRANSFERASE_RXN), EC 2.8.2.15
   a phenolic steroid + phosphoadenosine-5'-phosphosulfate <=> H+ + steroid O sulfate + adenosine 3',5'-bisphosphate  (cytosol)
   Genes: AT2G03770 [AT2G03770.1]

443. RXN6666-5 (RXN6666_5), EC 1.2.1.3
   H2O + NAD+ + 3,4-dihydroxyphenylacetaldehyde <=> 2 H+ + 3,4-dihydroxyphenylacetate + NADH  (cytosol)
   Genes: (ALDH2B4 [AT3G48000.1]) or (ALDH22A1 [AT3G66658.1]) or (ALDH3H1 [AT1G44170.1]) or (ALDH3I1 [AT4G34240.1]) or (ALDH3F1 [AT4G36250.1]) or (ALDH2C4) or (ALDH2B7 [AT1G23800.1]) or (ALDH7B4 [AT1G54100.2]) or (ALDH7B4 [AT1G54100.1]) or (ALDH3H1 [AT1G44170.3]) or (ALDH3H1 [AT1G44170.2]) or (ALDH22A1 [AT3G66658.2]) or (ALDH3I1 [AT4G34240.2])

444. 4.3.1.17-RXN (_4_3_1_17_RXN)
   L-serine <=> H+ + ammonia + pyruvate  (cytosol)
   Genes: (AT1G21530 [AT1G21530.2]) or (AT1G21530 [AT1G21530.1]) or (AT1G21540 [AT1G21540.1]) or (AAE2 [AT1G77240.1])

445. RXN-12252 (RXN_12252), EC 3.1.1.1
   H+ + salicyl alcohol + 6-hydroxy-2-cyclohexen-one-carboxylate <=> H2O + salicyl-6-hydroxy-2-cyclohexene-on-oyl  (cytosol)
   Genes: (AT1G54010 [AT1G54010.1]) or (MVP1 [AT1G54030.1]) or (MES17 [AT3G10870.1]) or (MES11 [AT3G29770.1]) or (MES13 [AT1G26360.1]) or (GLL22 [AT1G54000.1]) or (MES15 [AT1G69240.1])

446. PHOSPHATIDYLINOSITOL-BISPHOSPHATASE-RXN (PHOSPHATIDYLINOSITOL_BISPHOSPHATASE_RXN), EC 3.1.3.36
   H2O + a 1-phosphatidyl-1D-myo-inositol 4,5-bisphosphate <=> a 1-phosphatidyl-1D-myo-inositol 4-phosphate + pI  (cytosol)
   Genes: (5PTase14 [AT2G31830.1]) or (5PTase14) or (5PTASE13 [AT1G05630.2]) or (FRA3 [AT1G65580.1]) or (5PTase7) or (5PTASE11 [AT1G47510.1]) or (5PTASE13) or (5PTase12)

447. phosphatidylinositol-4-phosphate 4-phosphatase (RXN_10961)
   H2O + a 1-phosphatidyl-1D-myo-inositol 4-phosphate <=> 1-phosphatidyl-1D-myo-inositol + pI  (cytosol)
   Genes: (SAC8 [AT3G51830.1]) or (RHD4 [AT3G51460.1]) or (ATSAC1B [AT5G66020.1])

448. 2.4.1.198-RXN (_2_4_1_198_RXN)
   1-phosphatidyl-1D-myo-inositol + UDP-N-acetyl-α-D-glucosamine <=> H+ + UDP + a 6-(N-acetyl-D-glucosaminyl)-1-phosphatidyl-1D-myo-inositol  (cytosol)
   Genes: (SETH2 [AT3G45100.1]) or (AT1G61280 [AT1G61280.1]) or (SETH2 [AT3G45100.2]) or (AT2G39445 [AT2G39445.1]) or (AT3G57170 [AT3G57170.1]) or (SETH1 [AT2G34980.1])

449. RXN-12253 (RXN_12253), EC 3.1.1.1
   H+ + 6-hydroxy-2-cyclohexen-one-carboxylate + benzyl alcohol <=> H2O + benzyl-6-hydroxy-2-cyclohexene-on-oyl  (cytosol)
   Genes: (AT1G54010 [AT1G54010.1]) or (MVP1 [AT1G54030.1]) or (MES17 [AT3G10870.1]) or (MES11 [AT3G29770.1]) or (MES13 [AT1G26360.1]) or (GLL22 [AT1G54000.1]) or (MES15 [AT1G69240.1])

450. RXN-8648 (RXN_8648), EC 4.2.3.22
   H2O + (2E,6E)-farnesyl diphosphate <=> diphosphate + (1E,4S,5E,7R)-germacra-1(10),5-dien-11-ol  (cytosol)
   Genes: (TPS21 [AT5G23960.1]) or (TPS21 [AT5G23960.2])

451. PEROXID-RXN (PEROXID_RXN), EC 1.11.1.7
   hydrogen peroxide + Phenolic-Donors <=> 2 Phenoxyl-rad-of-phenolic-donors + 2 H2O  (cytosol)
   Genes: (Prx37 [AT4G08770.1]) or (AT1G77100 [AT1G77100.1]) or (AT5G51890 [AT5G51890.1]) or (AT1G24110 [AT1G24110.1]) or (PA2 [AT5G06720.1]) or (RHS18 [AT5G22410.1]) or (AT4G37520 [AT4G37520.1]) or (AT2G39040 [AT2G39040.1]) or (PAP17 [AT3G17790.1]) or (AT4G11290 [AT4G11290.1]) or (AT2G41480 [AT2G41480.1]) or (RCI3 [AT1G05260.1]) or (AT5G24070 [AT5G24070.1]) or (AT2G37130 [AT2G37130.2]) or (AT1G44970 [AT1G44970.1]) or (AT3G28200 [AT3G28200.1]) or (AT2G22420 [AT2G22420.1]) or (AT2G35380 [AT2G35380.2]) or (AT2G38390 [AT2G38390.1]) or (PRXCA [AT3G49110.1]) or (PER1 [AT1G48130.1]) or (AT5G15180 [AT5G15180.1]) or (AT5G06730 [AT5G06730.1]) or (AT2G37130 [AT2G37130.1]) or (AT4G16270 [AT4G16270.1]) or (AT4G33420 [AT4G33420.1]) or (AT2G34060 [AT2G34060.1]) or (AT2G24800 [AT2G24800.1]) or (AT4G30170 [AT4G30170.1]) or (AT2G38380 [AT2G38380.1]) or (AT3G03670 [AT3G03670.1]) or (PAP26) or (AT2G18150 [AT2G18150.1]) or (PRXIIF [AT3G06050.1]) or (AT5G64120 [AT5G64120.1]) or (AT1G49570 [AT1G49570.1]) or (AT1G34510 [AT1G34510.1]) or (RHS19 [AT5G67400.1]) or (AT3G01190 [AT3G01190.1]) or (AT4G17690 [AT4G17690.1]) or (AT3G50990 [AT3G50990.1]) or (AT3G17070 [AT3G17070.1]) or (AT3G49960 [AT3G49960.1]) or (AT3G32980 [AT3G32980.1]) or (AT5G39580 [AT5G39580.1]) or (AT3G42570 [AT3G42570.1]) or (AT5G58400 [AT5G58400.1]) or (PRXCB [AT3G49120.1]) or (PER64 [AT5G42180.1]) or (AT1G68850 [AT1G68850.1]) or (PER4 [AT1G14540.1]) or (PRX52 [AT5G05340.1]) or (AT4G08780 [AT4G08780.1]) or (AT5G64110 [AT5G64110.1]) or (AT1G05240 [AT1G05240.1]) or (AT5G19890 [AT5G19890.1]) or (AT1G05250 [AT1G05250.1]) or (AT5G47000 [AT5G47000.1]) or (AT4G37530 [AT4G37530.2]) or (AT5G39580 [AT5G39580.2]) or (AT5G14130 [AT5G14130.1]) or (AT3G21770 [AT3G21770.1]) or (AT1G14550 [AT1G14550.1]) or (AT4G31760 [AT4G31760.1]) or (AT2G35380 [AT2G35380.1]) or (AT5G58390 [AT5G58390.1]) or (AT1G71695 [AT1G71695.1]) or (AT4G33870 [AT4G33870.1]) or (CAT1) or (AT1G30870 [AT1G30870.1]) or (AT5G17820 [AT5G17820.1]) or (AT4G26010 [AT4G26010.1]) or (AT2G18140 [AT2G18140.1]) or (AT4G25980 [AT4G25980.1]) or (ANNAT1 [AT1G35720.1]) or (PRXR1 [AT4G21960.1]) or (AT5G64100 [AT5G64100.1]) or (AT5G19880 [AT5G19880.1]) or (AT4G37520 [AT4G37520.2]) or (AT2G18980 [AT2G18980.1]) or (AT5G66390 [AT5G66390.1]) or (AT4G37530 [AT4G37530.1]) or (AT2G43480 [AT2G43480.1]) or (AT4G36430 [AT4G36430.1]) or (AT5G40150 [AT5G40150.1])

452. RXN-10036 (RXN_10036), EC 3.1.3.86
   H2O + 1-phosphatidyl-1D-myo-inositol 3,4,5-trisphosphate <=> a 1-phosphatidyl-1D-myo-inositol 3,4-bisphosphate + pI  (cytosol)
   Genes: (5PTase14) or (5PTase7) or (5PTASE11 [AT1G47510.1])

453. RXN-10947 (RXN_10947), EC 3.1.3.67
   H2O + a 1-phosphatidyl-1D-myo-inositol 3,4-bisphosphate <=> a 1-phosphatidyl-1D-myo-inositol 4-phosphate + pI  (cytosol)
   Genes: (PEN2 [AT3G19420.1]) or (PEN3 [AT3G50110.1]) or (PTEN1 [AT5G39400.1])

454. RXN-13334 (RXN_13334), EC 3.1.4.11
   H2O + a 1-phosphatidyl-1D-myo-inositol 4-phosphate <=> H+ + a 1,2-diacyl-sn-glycerol + D-myo-inositol (1,4)-bisphosphate  (cytosol)
   Genes: (AT2G40116 [AT2G40116.1]) or (PLC2 [AT3G08510.2]) or (PLC8 [AT3G47290.1]) or (AtPLC2) or (AtPLC1) or (PLC4 [AT5G58700.1]) or (PLC2 [AT3G08510.3]) or (PLC1 [AT4G38530.1]) or (AT3G55940 [AT3G55940.1]) or (PLC9 [AT3G47220.1]) or (PLC5 [AT5G58690.1]) or (PLC4 [AT5G58700.2])

455. 2.3.1.158-RXN (_2_3_1_158_RXN)
   H+ + a 1,2-diacyl-sn-glycerol + Phospholipids <=> Triacylglycerols + Lysophospholipids  (cytosol)
   Genes: (AT3G44830 [AT3G44830.1]) or (PDAT [AT5G13640.1]) or (PSAT1 [AT1G04010.1])

456. RXN-8536 (RXN_8536)
   H+ + oxygen + NADPH + isopimaradienol <=> H2O + isopimaradiene-diol + NADP+  (cytosol)
   Genes: AT1G73340 [AT1G73340.1]

457. RXN-8537 (RXN_8537)
   isopimaradiene-diol => H2O + isopimaradienal  (cytosol)

458. RXN-8538 (RXN_8538)
   oxygen + NADPH + isopimaradienal <=> isopimaric acid + H2O + NADP+  (cytosol)
   Genes: AT1G73340 [AT1G73340.1]

459. abietadienol hydroxylase (RXN_8508)
   H+ + oxygen + NADPH + abieta-7,13-dien-18-ol <=> H2O + abietadiene-diol + NADP+  (cytosol)
   Genes: (CYP716A2 [AT5G36140.1]) or (CYP704A2 [AT2G45510.1]) or (CYP704A1 [AT2G44890.1]) or (AT5G36130 [AT5G36130.1]) or (AT1G73340 [AT1G73340.1]) or (CYP704B1) or (CYP716A1 [AT5G36110.1]) or (CYP704A1 [AT2G44890.2])

460. abietadiene-diol hydrolase (RXN_8509)
   abietadiene-diol => H2O + abieta-7,13-diene-18-al  (cytosol)

461. RXN-8510 (RXN_8510)
   oxygen + NADPH + abieta-7,13-diene-18-al <=> H2O + abieta-7,13-diene-18-oate + NADP+  (cytosol)
   Genes: AT1G73340 [AT1G73340.1]

462. indole acetaldehyde reductase (RXN_10717), EC 1.1.1.2
   H+ + indole acetaldehyde + NADPH <=> indole-3-ethanol + NADP+  (cytosol)
   Genes: (AKR4C8 [AT2G37760.4]) or (AKR4C8 [AT2G37760.5]) or (AKR4C8 [AT2G37760.3])

463. 1.1.1.190-RXN (_1_1_1_190_RXN)
   NAD+ + indole-3-ethanol <=> H+ + indole acetaldehyde + NADH  (cytosol)
   Genes: (4CL5) or (4CL1 [AT1G51680.3]) or (4CL1 [AT1G51680.2]) or (4CL2) or (4CL1) or (4CL3)

464. indole acetaldehyde dehydrogenase (RXN_10715), EC 1.2.1.3
   H2O + indole acetaldehyde + NAD+ <=> 2 H+ + indole-3-acetate + NADH  (cytosol)
   Genes: (ALDH2B4 [AT3G48000.1]) or (ALDH22A1 [AT3G66658.1]) or (ALDH3H1 [AT1G44170.1]) or (ALDH3I1 [AT4G34240.1]) or (ALDH3F1 [AT4G36250.1]) or (ALDH2C4) or (ALDH2B7 [AT1G23800.1]) or (ALDH7B4 [AT1G54100.2]) or (ALDH7B4 [AT1G54100.1]) or (ALDH3H1 [AT1G44170.3]) or (ALDH3H1 [AT1G44170.2]) or (ALDH22A1 [AT3G66658.2]) or (ALDH3I1 [AT4G34240.2])

465. RXN-10431 (RXN_10431)
   indole-3-acetate + L-methionine + ATP <=> H+ + diphosphate + AMP + indole-3-acetyl-methionine  (cytosol)
   Genes: (WES1 [AT4G27260.1]) or (GH3.4 [AT1G59500.1]) or (AT5G13360 [AT5G13360.1]) or (AT5G13350 [AT5G13350.1]) or (AT1G23160 [AT1G23160.1]) or (GH3.3 [AT2G23170.1]) or (AT5G13380 [AT5G13380.1]) or (BRU6 [AT4G37390.1]) or (AT5G13360 [AT5G13360.3]) or (GH3.9 [AT2G47750.1]) or (GH3.1 [AT2G14960.1]) or (GH3.17 [AT1G28130.2]) or (PBS3 [AT5G13320.1]) or (AT5G13370 [AT5G13370.1]) or (GH3.17 [AT1G28130.1]) or (AT5G13360 [AT5G13360.2]) or (DFL1 [AT5G54510.1])

466. RXN-11109 (RXN_11109), EC 3.6.4.13
   H2O + ATP <=> H+ + ADP + pI  (cytosol)
   Genes: (AT3G09620 [AT3G09620.1]) or (AT5G60990 [AT5G60990.1]) or (AT3G61240 [AT3G61240.2]) or (AT5G66005 [AT5G66005.3]) or (AT5G10370 [AT5G10370.1]) or (AT5G05450 [AT5G05450.1]) or (NIH [AT1G06670.1]) or (AT2G42270 [AT2G42270.1]) or (AT5G66005 [AT5G66005.2]) or (AT2G01130 [AT2G01130.1]) or (STRS2 [AT5G08620.1]) or (HEN2 [AT2G06990.1]) or (AT1G79890 [AT1G79890.1]) or (AT3G02065 [AT3G02065.3]) or (AT1G77030 [AT1G77030.1]) or (RH36 [AT1G16280.1]) or (AT1G26370 [AT1G26370.1]) or (AT2G42520 [AT2G42520.1]) or (AT5G61140 [AT5G61140.2]) or (AT1G58060 [AT1G58060.1]) or (FAS4 [AT1G33390.1]) or (AT3G02065 [AT3G02065.2]) or (emb1507 [AT1G20960.1]) or (AT1G63250 [AT1G63250.1]) or (AT3G62310 [AT3G62310.1]) or (AT3G09720 [AT3G09720.1]) or (AT3G58510 [AT3G58510.1]) or (AT2G47330 [AT2G47330.1]) or (AT3G58510 [AT3G58510.2]) or (APY2 [AT5G18280.2]) or (AT3G26560 [AT3G26560.1]) or (UAP56b [AT5G11200.1]) or (EIF4A1 [AT3G13920.3]) or (AT5G63630 [AT5G63630.1]) or (HVT1 [AT2G30800.1]) or (AT5G14610 [AT5G14610.2]) or (AT5G14610 [AT5G14610.1]) or (AT5G39840 [AT5G39840.1]) or (AT3G16840 [AT3G16840.1]) or (AT1G48650 [AT1G48650.2]) or (AT1G58050 [AT1G58050.1]) or (AT1G20720 [AT1G20720.1]) or (LOS4 [AT3G53110.1]) or (ATSUV3 [AT4G14790.1]) or (emb1138 [AT5G26742.3]) or (PRH75 [AT5G62190.1]) or (APY2 [AT5G18280.1]) or (AT5G63120 [AT5G63120.1]) or (AT4G01020 [AT4G01020.1]) or (UAP56a [AT5G11170.1]) or (AT2G03270 [AT2G03270.1]) or (AT3G58570 [AT3G58570.1]) or (EIF4A1 [AT3G13920.4]) or (AT1G71280 [AT1G71280.1]) or (AT5G54910 [AT5G54910.1]) or (ESP3 [AT1G32490.1]) or (AT4G16680 [AT4G16680.1]) or (AT2G47680 [AT2G47680.1]) or (MEE29 [AT2G35340.1]) or (PMH1 [AT3G22310.1]) or (AT5G35970 [AT5G35970.1]) or (AT5G14900 [AT5G14900.1]) or (AT5G19210 [AT5G19210.1]) or (ESP3 [AT1G32490.2]) or (EMB1586 [AT1G12770.1]) or (FANCM [AT1G35530.1]) or (AT5G65900 [AT5G65900.1]) or (AT1G28180 [AT1G28180.1]) or (EIF4A1 [AT3G13920.2]) or (AT4G16630 [AT4G16630.1]) or (AT4G34910 [AT4G34910.1]) or (AT2G35920 [AT2G35920.1]) or (PDE340 [AT5G08610.1]) or (UAP56a [AT5G11170.2]) or (STRS1 [AT1G31970.1]) or (MTR4 [AT1G59760.1]) or (DRH1 [AT3G01540.1]) or (EMB25 [AT1G70070.1]) or (AT2G40700 [AT2G40700.1]) or (AT3G06980 [AT3G06980.1]) or (AT5G61140 [AT5G61140.1]) or (AT5G19210 [AT5G19210.2]) or (EIF4A1 [AT3G13920.1]) or (RH20 [AT1G55150.1]) or (AT1G48650 [AT1G48650.1]) or (AT3G02065 [AT3G02065.1]) or (AT3G58510 [AT3G58510.3]) or (EMB3011 [AT5G13010.1]) or (APY1 [AT3G04080.1]) or (AT2G45810 [AT2G45810.1]) or (RH8 [AT4G00660.1]) or (AT5G51280 [AT5G51280.1]) or (UAP56b [AT5G11200.3]) or (AT3G18600 [AT3G18600.1]) or (AT2G47250 [AT2G47250.1]) or (RH1 [AT4G15850.1]) or (FANCM [AT1G35530.2]) or (PMH2 [AT3G22330.1]) or (ABO6 [AT5G04895.1]) or (emb1507 [AT1G20960.2]) or (AT1G71370 [AT1G71370.1]) or (AT3G06480 [AT3G06480.1]) or (AT2G33730 [AT2G33730.1]) or (AT3G46960 [AT3G46960.1]) or (RH8 [AT4G00660.2]) or (AT1G20920 [AT1G20920.2]) or (RH39 [AT4G09730.1]) or (AT3G61240 [AT3G61240.1]) or (EIF4A-III [AT3G19760.1]) or (DRH1 [AT3G01540.3]) or (emb1138 [AT5G26742.2]) or (EMB3108 [AT1G59990.1]) or (AT4G33370 [AT4G33370.1]) or (AT1G20920 [AT1G20920.1]) or (AT1G51380 [AT1G51380.1]) or (AT1G72730 [AT1G72730.1]) or (AT2G07750 [AT2G07750.1]) or (emb1138 [AT5G26742.1]) or (AT4G18465 [AT4G18465.1]) or (AT5G63120 [AT5G63120.2]) or (DRH1 [AT3G01540.2]) or (EIF4A-2 [AT1G54270.1]) or (EIF4A-2 [AT1G54270.2]) or (UAP56b [AT5G11200.2]) or (DRH1 [AT3G01540.4]) or (AT1G27900 [AT1G27900.1]) or (AT1G20750 [AT1G20750.1])

467. 2.4.1.115-RXN (_2_4_1_115_RXN)
   Anthocyanidins + UDP-D-glucose <=> H+ + UDP + an anthocyanidin-3-O-D-glucoside  (cytosol)
   Genes: (UGT78D2) or (AT2G18560 [AT2G18560.1]) or (UGT78D3) or (AT2G18570 [AT2G18570.1]) or (AT5G65550 [AT5G65550.1]) or (AT5G17040 [AT5G17040.1]) or (AT4G36770 [AT4G36770.1]) or (AT5G49690 [AT5G49690.1]) or (AT2G22590 [AT2G22590.1])

468. RXN-8517 (RXN_8517)
   H+ + NADPH + oxygen + levopimaradienol <=> H2O + levopiramadiene-diol + NADP+  (cytosol)
   Genes: AT1G73340 [AT1G73340.1]

469. RXN-8516 (RXN_8516)
   levopiramadiene-diol => levopimaradienal + H2O  (cytosol)

470. 4.2.1.99-RXN (_4_2_1_99_RXN)
   (2R,3S)-2-methylisocitrate <=> H2O + cis-2-methylaconitate  (cytosol)
   Genes: (ACO2) or (ACO1 [AT4G35830.2]) or (ACO3) or (ACO1)

471. RXN-12088 (RXN_12088), EC 3.2.1.22
   H2O + Alpha-D-Galactosides <=> an organic molecule + α-D-galactose  (cytosol)
   Genes: (AGAL2 [AT5G08370.2]) or (AT3G56310 [AT3G56310.2]) or (AT3G56310 [AT3G56310.1]) or (AGAL1 [AT5G08380.1]) or (AGAL2 [AT5G08370.1])

472. 3.2.1.50-RXN (_3_2_1_50_RXN)
   H2O + an N-acetyl-α-D-glucosaminide <=> an organic molecule + N-acetyl-α-D-glucosamine  (cytosol)
   Genes: CYL1 [AT5G13690.1]

473. 3.2.1.52-RXN (_3_2_1_52_RXN)
   H2O + N-Acetyl-beta-D-Hexosaminides <=> N-acetyl-beta-D-hexosamines + an organic molecule  (cytosol)
   Genes: (HEXO3 [AT1G65590.1]) or (HEXO1 [AT3G55260.1]) or (HEXO2 [AT1G05590.1])

474. 3.2.1.24-RXN (_3_2_1_24_RXN)
   H2O + Alpha-D-Mannosides <=> an organic molecule + α-D-mannose  (cytosol)
   Genes: (GMII [AT5G14950.1]) or (AT5G66150 [AT5G66150.1]) or (AT3G26720 [AT3G26720.1]) or (AT5G13980 [AT5G13980.2]) or (AT5G13980 [AT5G13980.3]) or (AT3G26720 [AT3G26720.2]) or (AT5G13980 [AT5G13980.1])

475. 3.2.1.114-RXN (_3_2_1_114_RXN)
   2 H2O + (GlcNAc)3 (Man)5 (Asn)1 <=> Man3GlcNAc-R + 2 α-D-mannose  (cytosol)
   Genes: GMII [AT5G14950.1]

476. xanthine oxidase (superoxide-forming) (RXN_12615), EC 1.17.3.2
   an organic molecule + H2O + 2 oxygen <=> 2 H+ + Alcohols + 2 superoxide  (cytosol)
   Genes: (XDH2 [AT4G34900.1]) or (AAO2 [AT3G43600.1]) or (XDH1 [AT4G34890.1])

477. BETA-GLUCURONID-RXN (BETA_GLUCURONID_RXN), EC 3.2.1.31
   H2O + Beta-D-Glucuronides <=> D-glucuronate + Alcohols  (cytosol)
   Genes: (GUS2 [AT5G07830.1]) or (GUS1 [AT5G61250.1]) or (GUS1 [AT5G61250.2]) or (GUS3 [AT5G34940.1]) or (GUS3 [AT5G34940.2]) or (GUS3 [AT5G34940.3])

478. ALPHA-L-FUCOSIDASE-RXN (ALPHA_L_FUCOSIDASE_RXN), EC 3.2.1.51
   H2O + α-L-fucoside <=> Alcohols + L-fucose  (cytosol)
   Genes: (AT3G62280 [AT3G62280.1]) or (AT4G01130 [AT4G01130.1]) or (AT1G09390 [AT1G09390.1]) or (FXG1) or (FUC95A [AT4G34260.1]) or (AT1G54790 [AT1G54790.3]) or (AT1G54790 [AT1G54790.2]) or (AT3G27950 [AT3G27950.1]) or (AT1G56670 [AT1G56670.1]) or (AT5G14450 [AT5G14450.1]) or (AT3G26430 [AT3G26430.1]) or (AT1G54790 [AT1G54790.1]) or (AT3G05180 [AT3G05180.1]) or (FUC1)

479. peroxiredoxin (RXN0_5468), EC 1.11.1.15
   Red-Thioredoxin + Alkyl-Hydro-Peroxides <=> H2O + Ox-Thioredoxin + Alcohols  (cytosol)
   Genes: (AT3G52960 [AT3G52960.1]) or (TPX1 [AT1G65980.1]) or (TPX1 [AT1G65980.2]) or (AT1G60740 [AT1G60740.1]) or (PRXQ [AT3G26060.1]) or (AT1G65990 [AT1G65990.1]) or (PRXIIF [AT3G06050.1]) or (AT4G10740 [AT4G10740.1]) or (AT3G22421 [AT3G22421.1]) or (AT3G11630 [AT3G11630.1]) or (TPX2 [AT1G65970.1]) or (2-Cys Prx B [AT5G06290.1]) or (PER1 [AT1G48130.1]) or (PRXQ [AT3G26060.2])

480. 1.11.1.15-RXN (_1_11_1_15_RXN)
   2 a [protein]-L-cysteine + Alkyl-Hydro-Peroxides <=> H2O + Alcohols + Protein-Disulfides  (cytosol)
   Genes: (AT3G52960 [AT3G52960.1]) or (TPX1 [AT1G65980.1]) or (TPX1 [AT1G65980.2]) or (AT1G60740 [AT1G60740.1]) or (AT1G65990 [AT1G65990.1]) or (PRXQ [AT3G26060.1]) or (PRXIIF [AT3G06050.1]) or (AT4G10740 [AT4G10740.1]) or (AT3G22421 [AT3G22421.1]) or (AT3G11630 [AT3G11630.1]) or (TPX2 [AT1G65970.1]) or (2-Cys Prx B [AT5G06290.1]) or (PER1 [AT1G48130.1]) or (PRXQ [AT3G26060.2])

481. UNSPECIFIC-MONOOXYGENASE-RXN (UNSPECIFIC_MONOOXYGENASE_RXN), EC 1.14.14.1
   an organic molecule + oxygen + Reduced-Flavoproteins <=> Oxidized-Flavoproteins + H2O + Alcohols  (cytosol)
   Genes: (CYP82G1) or (CYP82G1 [AT3G25180.2]) or (CYP714A2 [AT5G24900.1]) or (CYP82C2 [AT4G31970.1]) or (CYP82F1 [AT2G25160.1]) or (CYP82C3 [AT4G31950.1]) or (CYP82C4 [AT4G31940.1]) or (CYP714A1 [AT5G24910.1])

482. RXN66-61 (RXN66_61), EC 1.14.14.1
   Reduced-Flavoproteins + (S)-nicotine <=> Oxidized-Flavoproteins + nicotine-Δ1'5'-iminium ion  (cytosol)
   Genes: (CYP82G1) or (CYP82G1 [AT3G25180.2]) or (CYP714A2 [AT5G24900.1]) or (CYP82C2 [AT4G31970.1]) or (CYP82F1 [AT2G25160.1]) or (CYP82C3 [AT4G31950.1]) or (CYP82C4 [AT4G31940.1]) or (CYP714A1 [AT5G24910.1])

483. nicotine oxidase (RXN66_62)
   H2O + oxygen + nicotine-Δ1'5'-iminium ion <=> hydrogen peroxide + H+ + cotinine  (cytosol)
   Genes: (XDH2 [AT4G34900.1]) or (XDH1 [AT4G34890.1])

484. RXN66-169 (RXN66_169), EC 1.14.14.1
   oxygen + Reduced-Flavoproteins + cotinine <=> H2O + Oxidized-Flavoproteins + N'-hydroxymethyl-norcotinine  (cytosol)
   Genes: (CYP82G1) or (CYP82G1 [AT3G25180.2]) or (CYP714A2 [AT5G24900.1]) or (CYP82C2 [AT4G31970.1]) or (CYP82F1 [AT2G25160.1]) or (CYP82C3 [AT4G31950.1]) or (CYP82C4 [AT4G31940.1]) or (CYP714A1 [AT5G24910.1])

485. 4-hydroxybenzaldehyde monooxygenase (RXN_8872), EC 1.14.14.1
   oxygen + 4-hydroxybenzaldehyde + Reduced-Flavoproteins <=> H2O + Oxidized-Flavoproteins + protocatechualdehyde  (cytosol)
   Genes: (CYP82G1) or (CYP82G1 [AT3G25180.2]) or (CYP714A2 [AT5G24900.1]) or (CYP82C2 [AT4G31970.1]) or (CYP82F1 [AT2G25160.1]) or (CYP82C3 [AT4G31950.1]) or (CYP82C4 [AT4G31940.1]) or (CYP714A1 [AT5G24910.1])

486. RXN-8091 (RXN_8091), EC 1.2.3.9
   H2O + oxygen + protocatechualdehyde <=> protocatechuate + hydrogen peroxide + H+  (cytosol)
   Genes: (XDH2 [AT4G34900.1]) or (AO1 [AT5G20960.2]) or (AO4 [AAO4]) or (AO1) or (AT1G02590 [AT1G02590.1]) or (AAO3) or (AAO2 [AT3G43600.1]) or (AAO3 [AT2G27150.2]) or (XDH1 [AT4G34890.1])

487. RXN-7141 (RXN_7141), EC 1.14.13.89
   H+ + oxygen + NADPH + genistein <=> 2'-hydroxygenistein + H2O + NADP+  (cytosol)
   Genes: (CYP81H1 [AT4G37310.1]) or (CYP81D8 [AT4G37370.1]) or (CYP81D3 [AT4G37340.1]) or (AT1G66540 [AT1G66540.2]) or (AT1G66540 [AT1G66540.1]) or (CYP89A2 [AT1G64900.1]) or (CYP81D2 [AT4G37360.1]) or (CYP81D7 [AT2G23190.1]) or (CYP89A6 [AT1G64940.1]) or (CYP81D11 [AT3G28740.1]) or (CYP89A7 [AT1G64930.1]) or (CYP81D6 [AT2G23220.1]) or (CYP81D4 [AT4G37330.1]) or (CYP81D5 [AT4G37320.1])

488. 1.14.13.68-RXN (_1_14_13_68_RXN)
   H+ + NADPH + oxygen + (Z)-[(4-hydroxyphenyl)acetaldehyde oxime] <=> 2 H2O + (S)-4-hydroxymandelonitrile + NADP+  (cytosol)
   Genes: (CYP71B35 [AT3G26310.1]) or (CYP71B32 [AT3G53305.1]) or (CYP71B14 [AT5G25180.1]) or (CYP71B34 [AT3G26300.1]) or (CYP71B36 [AT3G26320.1]) or (CYP71B37 [AT3G26330.1]) or (CYP71B26 [AT3G26290.1]) or (CYP71B10 [AT5G57260.1]) or (CYP71B11 [AT5G25120.1]) or (CYP71B9 [AT2G02580.1]) or (CYP71B13 [AT5G25140.1]) or (CYP71B6 [AT2G24180.1]) or (CYP71B12 [AT5G25130.1])

489. --MENTHOL-DEHYDROGENASE-RXN (__MENTHOL_DEHYDROGENASE_RXN), EC 1.1.1.207
   (-)-menthol + NADP+ <=> H+ + NADPH + (-)-menthone  (cytosol)
   Genes: SDR1

490. +-NEOMENTHOL-DEHYDROGENASE-RXN (+_NEOMENTHOL_DEHYDROGENASE_RXN), EC 1.1.1.208
   (+)-neomenthol + NADP+ <=> H+ + NADPH + (-)-menthone  (cytosol)
   Genes: (AT1G01800 [AT1G01800.1]) or (SDR1 [AT3G61220.1]) or (AT5G61830 [AT5G61830.1]) or (SDR1) or (SDR2 [AT2G24190.1]) or (SDR2) or (AT1G01800 [AT1G01800.2]) or (AT5G51030 [AT5G51030.1])

491. 2.7.9.4-RXN (_2_7_9_4_RXN)
   H2O + Alpha-D-Glucans + ATP <=> 2 H+ + AMP + pI + Phospho-alpha-glucans  (cytosol)
   Genes: (PWD [AT4G24450.1]) or (GWD)

492. RXN-13414 (RXN_13414)
   spermidine + NAD+ <=> H+ + NADH + dehydrospermidine  (cytosol)
   Genes: (DHS [AT5G05920.2]) or (DHS [AT5G05920.1])

493. RXN-13415 (RXN_13415)
   Protein-L-lysine + dehydrospermidine <=> H+ + propane-1,3-diamine + N-4-aminobutylidene-enzyme-lysine  (cytosol)
   Genes: (DHS [AT5G05920.2]) or (DHS [AT5G05920.1])

494. RXN-10463 (RXN_10463), EC 1.5.3.15
   H2O + oxygen + N8-acetylspermidine <=> hydrogen peroxide + propane-1,3-diamine + 4-acetamidobutanal  (cytosol)
   Genes: (AT1G33320 [AT1G33320.1]) or (MTO1 [AT3G01120.1])

495. RXN-13416 (RXN_13416)
   N-4-aminobutylidene-enzyme-lysine + an [eIF5A-precursor]-lysine <=> Protein-L-lysine + N-4-aminobutylidene-eIF5A-lysine  (cytosol)
   Genes: (DHS [AT5G05920.2]) or (DHS [AT5G05920.1])

496. RXN-13417 (RXN_13417)
   H+ + NADH + N-4-aminobutylidene-eIF5A-lysine <=> NAD+ + an [eIF5A-precursor]-deoxyhypusine  (cytosol)
   Genes: (DHS [AT5G05920.2]) or (DHS [AT5G05920.1])

497. PHENDEHYD-RXN (PHENDEHYD_RXN), EC 1.2.1.39
   H2O + NAD+ + phenylacetaldehyde <=> 2 H+ + NADH + phenylacetate  (cytosol)
   Genes: (ALDH2B4 [AT3G48000.1]) or (ALDH2B7 [AT1G23800.1])

498. 2.4.1.119-RXN (_2_4_1_119_RXN)
   -Asn- + dolichyl diphosphooligosaccharide <=> H+ + Glycoprotein-Asn-oligosaccharides + dolichyl diphosphate  (cytosol)
   Genes: (ATDAD1 [AT1G32210.1]) or (STT3B [AT1G34130.1]) or (HAP6 [AT4G21150.2]) or (DGL1 [AT5G66680.1]) or (STT3A [AT5G19690.1]) or (HAP6 [AT4G21150.3]) or (DAD2 [AT2G35520.1]) or (AT2G01720 [AT2G01720.1]) or (HAP6 [AT4G21150.1]) or (AT1G76400 [AT1G76400.1])

499. flavonol 3-O-glucosyltransferase (RXN_13452), EC 2.4.1.91
   daphnetin + UDP-D-glucose <=> H+ + UDP + 3-O-β-D-glucosyl-daphnetin  (cytosol)
   Genes: (UGT73B3) or (UGT71C3) or (UGT73B2) or (UGT71C4) or (UGT73B4) or (UGT73B2 [AT4G34135.2]) or (UGT71C5) or (UGT73B4 [AT2G15490.3]) or (UGT71C1) or (UGT73B5 [AT2G15480.2]) or (UGT73B4 [AT2G15490.2]) or (UGT73B5) or (AT2G29710 [AT2G29710.1]) or (UGT71C2) or (UGT71D1)

500. CHLOROBENDDH-RXN (CHLOROBENDDH_RXN)
   NAD+ + 1,4-dichlorobenzene dihydrodiol <=> H+ + NADH + 3,6-dichlorocatechol  (cytosol)
   Genes: (APS1) or (APS3) or (APS2) or (APS4)

501. 2.4.1.224-RXN (_2_4_1_224_RXN)
   beta-D-glucosyluronate-(1->4)-N-acetyl-alpha-D-glucosaminyl-(1->4)-beta-D-glucuronosyl-[proteoglycan] + UDP-N-acetyl-α-D-glucosamine <=> H+ + UDP + N-acetyl-a-D-glucosaminide-[heparan sulfate]  (cytosol)
   Genes: (AT1G80290 [AT1G80290.1]) or (EPC1 [AT3G55830.1]) or (AT5G04500 [AT5G04500.1]) or (AT1G80290 [AT1G80290.2])

502. 2.4.1.225-RXN (_2_4_1_225_RXN)
   UDP-D-glucuronate + N-acetyl-a-D-glucosaminide-[heparan sulfate] <=> UDP + beta-D-glucosyluronate-(1->4)-N-acetyl-alpha-D-glucosaminyl-(1->4)-beta-D-glucuronosyl-[proteoglycan]  (cytosol)
   Genes: (AT1G80290 [AT1G80290.1]) or (EPC1 [AT3G55830.1]) or (AT5G04500 [AT5G04500.1]) or (AT1G80290 [AT1G80290.2])

503. 2.3.1.78-RXN (_2_3_1_78_RXN)
   Heparan-sulfate-D-glucosaminides + acetyl-CoA <=> CoA + N-acetyl-a-D-glucosaminide-[heparan sulfate]  (cytosol)
   Genes: (AT5G27730 [AT5G27730.1]) or (AT5G47900 [AT5G47900.1]) or (AT5G47900 [AT5G47900.2]) or (AT5G47900 [AT5G47900.7]) or (AT5G47900 [AT5G47900.4])

504. RXN-3765 (RXN_3765), EC 1.14.13.53
   H+ + oxygen + NADPH + pseudobaptigenin <=> H2O + 2'-hydroxypseudobaptigenin + NADP+  (cytosol)
   Genes: (CYP81H1 [AT4G37310.1]) or (CYP81D8 [AT4G37370.1]) or (CYP81D3 [AT4G37340.1]) or (AT1G66540 [AT1G66540.2]) or (AT1G66540 [AT1G66540.1]) or (CYP89A2 [AT1G64900.1]) or (CYP81D2 [AT4G37360.1]) or (CYP81D7 [AT2G23190.1]) or (CYP89A6 [AT1G64940.1]) or (CYP81D11 [AT3G28740.1]) or (CYP89A7 [AT1G64930.1]) or (CYP81D6 [AT2G23220.1]) or (CYP81D4 [AT4G37330.1]) or (CYP81D5 [AT4G37320.1])

505. RXN-3768 (RXN_3768), EC 1.1.1.246
   (3R)-3-(6-hydroxy-2H-1,3-benzodioxol-5-yl)-3,4-dihydro-2H-1-benzopyran-4,7-diol + NADP+ <=> H+ + NADPH + (-)-sophorol  (cytosol)
   Genes: (GA2OX2 [GA2ox2]) or (GA2OX2 [AT1G30040.2]) or (BEN1 [AT2G45400.1])

506. 4,4-dimethyl-14α-hydroxymethyl-5α-cholesta-8-en-3β-ol 14-dehydrogenase (RXN66_12)
   H+ + NADPH + oxygen + 4,4-dimethyl-14α-hydroxymethyl-5α-cholesta-8-en-3β-ol <=> 2 H2O + 4,4-dimethyl-14α-formyl-5α-cholesta-8-en-3β-ol + NADP+  (cytosol)
   Genes: CYP51G1

507. 24,25-dihydrolanosterol 14-hydroxylase (RXN66_11)
   H+ + NADPH + oxygen + 24,25-dihydrolanosterol <=> H2O + 4,4-dimethyl-14α-hydroxymethyl-5α-cholesta-8-en-3β-ol + NADP+  (cytosol)
   Genes: CYP51G1

508. NITRATE-REDUCTASE-NADPH-RXN (NITRATE_REDUCTASE_NADPH_RXN), EC 1.7.1.3
   H2O + nitrite + NADP+ <=> H+ + NADPH + nitrate  (cytosol)
   Genes: (NIA2) or (NIA1)

509. NITRATREDUCT-RXN (NITRATREDUCT_RXN), EC 1.7.99.4
   H2O + an oxidized electron carrier + nitrite <=> nitrate + A(H2)  (cytosol)
   Genes: (NIA2) or (NIA1)

510. 1.14.19.4-RXN (_1_14_19_4_RXN)
   oxygen + 4-hydroxysphinganine + A(H2) <=> 2 H2O + Δ8-phytosphingenine + an oxidized electron carrier  (cytosol)
   Genes: (SLD1 [AT3G61580.1]) or (SLD2 [AT2G46210.1])

511. 1.14.19.2-RXN (_1_14_19_2_RXN)
   oxygen + A(H2) + Stearoyl-[acyl-carrier protein] <=> 2 H2O + an oxidized electron carrier + O-(S-(9Z)-octadecenoylpantetheine-4'-phosphoryl)-L-serine residue  (cytosol)
   Genes: (SSI2 [AT2G43710.2]) or (SSI2 [AT2G43710.1]) or (AT3G02630 [AT3G02630.1]) or (AT3G02620 [AT3G02620.1]) or (AT5G16240 [AT5G16240.1]) or (FTM1 [AT1G43800.1]) or (AT5G16230 [AT5G16230.1]) or (AT3G02610 [AT3G02610.1])

512. all-trans-ζ-carotene desaturase (RXN_8022)
   all-trans-ζ-carotene + an oxidized electron carrier <=> all-trans neurosporene + A(H2)  (cytosol)
   Genes: ZDS [AT3G04870]

513. 15-cis-phytoene desaturase (RXN_8023)
   an oxidized electron carrier + 15-cis-phytoene <=> A(H2) + all-trans phytofluene  (cytosol)
   Genes: PDS3 [AT4G14210]

514. all-trans phytofluene desaturase (RXN_8024)
   an oxidized electron carrier + all-trans phytofluene <=> all-trans-ζ-carotene + A(H2)  (cytosol)
   Genes: PDS3 [AT4G14210]

515. RXN-8039 (RXN_8039)
   oxygen + A(H2) + β-zeacarotene <=> hydroxy-β-zeacarotene + H2O + an oxidized electron carrier  (cytosol)
   Genes: beta-OHase ABC4

516. ADENYLYLSULFATE-REDUCTASE-RXN (ADENYLYLSULFATE_REDUCTASE_RXN), EC 1.8.99.2
   2 H+ + sulfite + an oxidized electron carrier + AMP <=> A(H2) + adenosine 5'-phosphosulfate  (cytosol)
   Genes: (APR3) or (APR1) or (APR2)

517. SULFATE-ADENYLYLTRANSFERASE-ADP-RXN (SULFATE_ADENYLYLTRANSFERASE_ADP_RXN), EC 2.7.7.5
   H+ + sulfate + ADP <=> adenosine 5'-phosphosulfate + pI  (cytosol)
   Genes: HINT4 [AT4G16566.1]

518. RXN-12019 (RXN_12019), EC 1.8.4.10
   Ox-Thioredoxin + sulfite + AMP <=> Red-Thioredoxin + adenosine 5'-phosphosulfate  (cytosol)
   Genes: (APR2 [AT1G62180.2]) or (APR3) or (APR1) or (APR2)

519. RXN-9944 (RXN_9944), EC 1.8.7.2
   2 Reduced-ferredoxins + Ox-Thioredoxin <=> 2 Oxidized-ferredoxins + Red-Thioredoxin  (cytosol)
   Genes: AT2G04700 [AT2G04700.1]

520. 1.3.7.4-RXN (_1_3_7_4_RXN)
   Oxidized-ferredoxins + (3Z)-phytochromobilin <=> Reduced-ferredoxins + biliverdin-IX-α  (cytosol)
   Genes: GQT-2550 or GQT-2549 or HY2 [AT3G09150]

521. BILIRUBIN-OXIDASE-RXN (BILIRUBIN_OXIDASE_RXN), EC 1.3.3.5
   oxygen + 2 bilirubin <=> 2 H2O + 2 biliverdin-IX-α  (cytosol)
   Genes: (LPR1 [AT1G23010.1]) or (LPR2 [AT1G71040.1])

522. RXN-12090 (RXN_12090), EC 1.5.3.17
   H2O + oxygen + N1-acetylspermine <=> hydrogen peroxide + spermidine + 3-acetamidopropanal  (cytosol)
   Genes: (PAO3) or (PAO2 [AT2G43020.1])

523. non-specific polyamine oxidase (RXN_12091), EC 1.5.3.17
   H2O + oxygen + N1-acetylspermidine <=> hydrogen peroxide + putrescine + 3-acetamidopropanal  (cytosol)
   Genes: (PAO3) or (PAO2 [AT2G43020.1])

524. RXN-9015 (RXN_9015), EC 1.5.3.16
   spermine + H2O + oxygen <=> hydrogen peroxide + spermidine + 3-aminopropanal  (cytosol)
   Genes: PAO1 [AT5G13700] or PAO4 [AT1G65840] or PAO3 [AT3G59050] or LDL1 [AT1G62830] or LDL3 [AT4G16310] or LDL2 [AT3G13682] or PAO2 [AT2G43020] or FLD [AT3G10390]

525. RXN-12332 (RXN_12332)
   H2O + 3-aminopropanal + NAD+ <=> 2 H+ + β-alanine + NADH  (cytosol)
   Genes: ALDH10A9

526. 4α-hydroxymethyl-4β-methyl-5α-cholesta-8-en-3β-ol 4-dehydrogenase (RXN66_16)
   H+ + 4α-hydroxymethyl-4β-methyl-5α-cholesta-8-en-3β-ol + oxygen + NAD(P)H <=> NAD(P)+ + 4α-formyl-4β-methyl-5α-cholesta-8-en-3β-ol + 2 H2O  (cytosol)
   Genes: (AT4G22753.1) or (SMO2-2 [AT2G29390.3]) or (SMO2-2 [AT2G29390.4]) or (SMO2-2 [AT2G29390.1]) or (AT4G22753.2) or (SMO2-1 [AT1G07420.1]) or (SMO1-1 [AT4G12110.1]) or (SMO2-1 [AT1G07420.2]) or (SMO2-2 [AT2G29390.5]) or (SMO1-2 [AT4G22756.1]) or (SMO2-2 [AT2G29390.2])

527. 4α-formyl-4β-methyl-5α-cholesta-8-en-3β-ol 4-hydroxylase (RXN66_17)
   4α-formyl-4β-methyl-5α-cholesta-8-en-3β-ol + oxygen + NAD(P)H <=> NAD(P)+ + H2O + 4α-carboxy-4β-methyl-5α-cholesta-8-en-3β-ol  (cytosol)
   Genes: (AT4G22753.1) or (SMO2-2 [AT2G29390.3]) or (SMO2-2 [AT2G29390.4]) or (SMO2-2 [AT2G29390.1]) or (AT4G22753.2) or (SMO2-1 [AT1G07420.1]) or (SMO1-1 [AT4G12110.1]) or (SMO2-1 [AT1G07420.2]) or (SMO2-2 [AT2G29390.5]) or (SMO1-2 [AT4G22756.1]) or (SMO2-2 [AT2G29390.2])